One subsystem of blankName (saracardoso/Metabolic_Models), a genome-scale metabolic model of Homo sapiens: 4034 reactions and 586 genes (part 13 of 20).

reaction | equation | compartment | EC | gene rule | PMID
Transport of Cholesta-5, 7-Dien-3Beta-Ol, Diffusion | provitamin D3 [cytosol] <=> provitamin D3 [extracellular] | several | 3.1.1.4 | - | -
Acetyl Coenzyme A Transport | acetyl-CoA [cytosol] <=> acetyl-CoA [endoplasmic reticulum] | several | - | SLC33A1 | -
Fatty Acid Intracellular Transport | (7Z,10Z,13Z,16Z)-docosatetraenoyl-CoA [cytosol] <=> (7Z,10Z,13Z,16Z)-docosatetraenoyl-CoA [peroxisome] | several | - | - | -
Adrenaline Secretion via Secretory Vesicle (ATP Driven) | adrenaline [cytosol] + ATP [cytosol] + H2O [cytosol] => ADP [cytosol] + adrenaline [extracellular] + H+ [cytosol] + Pi [cytosol] | several | - | SLC18A1 or SLC18A2 | 12827358, 15383652 Closed in the default model.
V-Type ATPase, H+ Transporting, Lysosomal | ATP [cytosol] + H2O [cytosol] => ADP [cytosol] + H+ [lysosome] + Pi [cytosol] | several | 3.6.3.14 | ((ATP6V0A4 and ATP6V0E1 and ATP6V0B and ATP6V0D2 and ATP6V0C) or (ATP6V0E1 and ATP6V0B and ATP6V0D2 and ATP6V0A2 and ATP6V0C) or (ATP6V0A4 and ATP6V0E1 and ATP6V0B and ATP6V0D1 and ATP6V0C) or (ATP6V0A1 and ATP6V0E1 and ATP6V0B and ATP6V0D2 and ATP6V0C) or (ATP6V0A1 and ATP6V0E1 and ATP6V0B and ATP6V0D1 and ATP6V0C) or (TCIRG1 and ATP6V0E1 and ATP6V0B and ATP6V0D1 and ATP6V0C) or (ATP6V0E1 and ATP6V0B and ATP6V0D1 and ATP6V0A2 and ATP6V0C) or (TCIRG1 and ATP6V0E1 and ATP6V0B and ATP6V0D2 and ATP6V0C)) and ((ATP6V1H and ATP6V1D and ATP6V1A and ATP6V1F and ATP6V1G1 and ATP6V1B2 and ATP6V1C1 and ATP6V1E2) or (ATP6V1H and ATP6V1D and ATP6V1A and ATP6V1B1 and ATP6V1F and ATP6V1G1 and ATP6V1C1 and ATP6V1E2) or (ATP6V1H and ATP6V1D and ATP6V1A and ATP6V1F and ATP6V1G1 and ATP6V1C2 and ATP6V1B2 and ATP6V1E2) or (ATP6V1H and ATP6V1D and ATP6V1A and ATP6V1F and ATP6V1E1 and ATP6V1G1 and ATP6V1B2 and ATP6V1C1) or (ATP6V1H and ATP6V1D and ATP6V1A and ATP6V1B1 and ATP6V1F and ATP6V1E1 and ATP6V1G1 and ATP6V1C1) or (ATP6V1H and ATP6V1D and ATP6V1A and ATP6V1F and ATP6V1B2 and ATP6V1C1 and ATP6V1G2 and ATP6V1E2) or (ATP6V1H and ATP6V1D and ATP6V1A and ATP6V1F and ATP6V1C2 and ATP6V1B2 and ATP6V1G2 and ATP6V1E2) or (ATP6V1H and ATP6V1D and ATP6V1A and ATP6V1F and ATP6V1E1 and ATP6V1B2 and ATP6V1C1 and ATP6V1G2) or (ATP6V1H and ATP6V1D and ATP6V1A and ATP6V1B1 and ATP6V1F and ATP6V1E1 and ATP6V1G3 and ATP6V1C1) or (ATP6V1H and ATP6V1D and ATP6V1A and ATP6V1F and ATP6V1C2 and ATP6V1B2 and ATP6V1G3 and ATP6V1E2) or (ATP6V1H and ATP6V1D and ATP6V1A and ATP6V1B1 and ATP6V1F and ATP6V1E1 and ATP6V1C2 and ATP6V1G2) or (ATP6V1H and ATP6V1D and ATP6V1A and ATP6V1B1 and ATP6V1F and ATP6V1C2 and ATP6V1G2 and ATP6V1E2) or (ATP6V1H and ATP6V1D and ATP6V1A and ATP6V1B1 and ATP6V1F and ATP6V1E1 and ATP6V1C1 and ATP6V1G2) or (ATP6V1H and ATP6V1D and ATP6V1A and ATP6V1F and ATP6V1B2 and ATP6V1G3 and ATP6V1C1 and ATP6V1E2) or (ATP6V1H and ATP6V1D and ATP6V1A and ATP6V1F and ATP6V1E1 and ATP6V1B2 and ATP6V1G3 and ATP6V1C1) or (ATP6V1H and ATP6V1D and ATP6V1A and ATP6V1B1 and ATP6V1F and ATP6V1C1 and ATP6V1G2 and ATP6V1E2) or (ATP6V1H and ATP6V1D and ATP6V1A and ATP6V1B1 and ATP6V1F and ATP6V1G3 and ATP6V1C1 and ATP6V1E2) or (ATP6V1H and ATP6V1D and ATP6V1A and ATP6V1F and ATP6V1E1 and ATP6V1C2 and ATP6V1B2 and ATP6V1G3) or (ATP6V1H and ATP6V1D and ATP6V1A and ATP6V1F and ATP6V1E1 and ATP6V1C2 and ATP6V1B2 and ATP6V1G2) or (ATP6V1H and ATP6V1D and ATP6V1A and ATP6V1B1 and ATP6V1F and ATP6V1E1 and ATP6V1C2 and ATP6V1G3) or (ATP6V1H and ATP6V1D and ATP6V1A and ATP6V1B1 and ATP6V1F and ATP6V1C2 and ATP6V1G3 and ATP6V1E2) or (ATP6V1H and ATP6V1D and ATP6V1A and ATP6V1B1 and ATP6V1F and ATP6V1G1 and ATP6V1C2 and ATP6V1E2) or (ATP6V1H and ATP6V1D and ATP6V1A and ATP6V1B1 and ATP6V1F and ATP6V1E1 and ATP6V1G1 and ATP6V1C2) or (ATP6V1H and ATP6V1D and ATP6V1A and ATP6V1F and ATP6V1E1 and ATP6V1G1 and ATP6V1C2 and ATP6V1B2)) | 10224039, 12628346
Benzoate Transport (Diffusion) | benzoate [extracellular] <=> benzoate [cytosol] | several | 3.5.1.6 | - | -
Benzene Transporter, Endoplasmic Reticulum | benzoate [cytosol] <=> benzoate [endoplasmic reticulum] | several | - | - | -
Intracellular Transport of Benzoate | benzoate [cytosol] <=> benzoate [mitochondria] | several | - | - | -
Intracellular Transport | CDP-diacylglycerol-LD-PI pool [cytosol] => CDP-diacylglycerol-LD-PI pool [mitochondria] | several | 1.1.1.197 | - | - Closed in the default model.
Fatty Acid Intracellular Transport | (7Z,10Z,13Z,16Z,19Z)-docosapentaenoyl-CoA [cytosol] => (7Z,10Z,13Z,16Z,19Z)-docosapentaenoyl-CoA [peroxisome] | several | - | - | - Closed in the default model.
Crmp Hs Transport | ceramide-1P pool [cytosol] => ceramide-1P pool [extracellular] | several | 2.7.7.15 | - | 15585321 Closed in the default model.
Carnitine Transport Peroxisome to Mitochondria | 4,8-dimethylnonanoylcarnitine [peroxisome] => 4,8-dimethylnonanoylcarnitine [mitochondria] | several | - | - | 12814641, 15464416 Closed in the default model.
Bile Acid Intracellular Transport | glycochenodeoxycholate [peroxisome] <=> glycochenodeoxycholate [cytosol] | several | 1.14.19.1 | - | -
MAR01859 | glycochenodeoxycholate [cytosol] + lepidimoide [cytosol] => glycochenodeoxycholate [extracellular] + lepidimoide [extracellular] | several | - | - | - Closed in the default model.
Bile Acid Intracellular Transport | glycochenodeoxycholate [extracellular] <=> glycochenodeoxycholate [cytosol] | several | 1.14.19.1 | - | -
Dihydrofolate Reversible Mitochondrial Transport | dihydrofolate [cytosol] => dihydrofolate [mitochondria] | several | 2.8.2.2 | - | 11375437 Closed in the default model.
Lipid, Flip-Flop Intracellular Transport | farnesyl-PP [peroxisome] => farnesyl-PP [cytosol] | several | 6.3.2.17 | - | 12840657 Closed in the default model.
Transport of Farnesyl Diphosphate into the Endoplasmic Reticulum | farnesyl-PP [cytosol] <=> farnesyl-PP [endoplasmic reticulum] | several | - | - | -
Lipid, Flip-Flop Intracellular Transport | farnesyl-PP [peroxisome] <=> farnesyl-PP [endoplasmic reticulum] | several | 6.3.2.17 | - | 12121718, 12840657, 14713247
Blood Group Intracellular Transport | Ley Glycolipid [extracellular] => Ley Glycolipid [cytosol] | several | - | - | - Closed in the default model.
Blood Group Intracellular Transport | Ley Glycolipid [Golgi apparatus] => Ley Glycolipid [cytosol] | several | - | - | - Closed in the default model.
Blood Group Intracellular Transport | Leb Glycolipid [extracellular] => Leb Glycolipid [cytosol] | several | - | - | - Closed in the default model.
Blood Group Intracellular Transport | Leb Glycolipid [Golgi apparatus] => Leb Glycolipid [cytosol] | several | 3.2.1.51 | - | - Closed in the default model.
Transport of Galactosyl Glucosyl Ceramide | Galactosyl Glucosyl Ceramide [cytosol] <=> Galactosyl Glucosyl Ceramide [Golgi apparatus] | several | 3.2.1.23 | - | -
Transport of Galactosyl Glucosyl Ceramide | Galactosyl Glucosyl Ceramide [cytosol] <=> Galactosyl Glucosyl Ceramide [lysosome] | several | 3.2.1.23 | - | -
Bile Acid Intracellular Transport | glycocholate [peroxisome] => glycocholate [cytosol] | several | - | - | - Closed in the default model.
MAR01852 | glycocholate [cytosol] + lepidimoide [cytosol] => glycocholate [extracellular] + lepidimoide [extracellular] | several | - | SLC10A1 | 15975683 Closed in the default model.
MAR08879 | glycocholate [extracellular] + HCO3- [cytosol] => glycocholate [cytosol] + HCO3- [extracellular] | several | - | SLCO1A2 or SLCO1B3 or SLCO1B1 | - Closed in the default model.
Bile Acid Intracellular Transport | glycocholate [extracellular] => glycocholate [cytosol] | several | 2.4.1.88 | - | - Closed in the default model.
Transport of Guanosine-5'-Diphosphate | GDP [cytosol] <=> GDP [Golgi apparatus] | several | 2.1.2.10 | - | -
Secretion of L-Glycerate | (S)-Glycerate [cytosol] => (S)-Glycerate [extracellular] | several | 1.2.3.5 | - | 9604805
Transport of Trans-Hexadec-2-Enoyl Coenzyme A | (2E)-hexadecenoyl-CoA [cytosol] <=> (2E)-hexadecenoyl-CoA [peroxisome] | several | - | - | -
H+/K+ Gastric/Non-Gastric P-ATPase And ABC ATPase | ATP [cytosol] + H2O [cytosol] + K+ [extracellular] => ADP [cytosol] + H+ [extracellular] + K+ [cytosol] + Pi [cytosol] | several | 3.6.3.10 | ATP4A and ATP4B | 2160952, 7900835 Closed in the default model.
Hydroxymethylglutaryl Coenzyme A Reversible Peroxisomal Transport | HMG-CoA [cytosol] <=> HMG-CoA [peroxisome] | several | - | - | 14713247
H Transporter, Endoplasmic Reticulum | H+ [cytosol] => H+ [endoplasmic reticulum] | several | - | - | - Closed in the default model.
H Transporter, Peroxisome | H+ [cytosol] => H+ [peroxisome] | several | - | - | - Closed in the default model.
Lactose Transport from Golgi to Extracellular (Via Vesicle) | lactose [Golgi apparatus] => lactose [extracellular] | several | 1.14.13.9 | - | - Closed in the default model.
Transport of Lipoate  via Sodium Symport | ATP [cytosol] + H2O [cytosol] + lipoic acid [extracellular] + Na+ [extracellular] => ADP [cytosol] + H+ [cytosol] + lipoic acid [cytosol] + Na+ [cytosol] + Pi [cytosol] | several | - | SLC5A6 | 10329687, 10334869, 12646417, 15561972, 9516450
Lysophosphatidylcholine Transport | 2-lysolecithin pool [extracellular] <=> 2-lysolecithin pool [cytosol] | several | - | - | 9430701
Monoacylglycerol 2 Transport | 1-acylglycerol-3P pool [extracellular] => 1-acylglycerol-3P pool [cytosol] | several | 1.2.1.5 | - | 10344773 Closed in the default model.
Sodium Transport (Uniport) | Na+ [extracellular] => Na+ [cytosol] | several | - | SLC5A1 or SLC5A5 or SLC5A3 | 10893432, 11024018, 11034615, 12679487, 12748858, 1372904, 15546855, 2490366, 7537337, 7789985, 8063771, 8559252, 8806637, 9341168 Closed in the default model.
Sodium/Ammonium Proton Antiporter | Na+ [cytosol] + NH4+ [extracellular] <=> Na+ [extracellular] + NH4+ [cytosol] | several | - | SLC9A3 or SLC9A1 or SLC9A2 | 10444453, 12845533, 2536298, 2581505, 7631746, 8199403, 8595899
Transport of Ammonium ion via Proton Antiport | H+ [extracellular] + NH4+ [cytosol] => H+ [cytosol] + NH4+ [extracellular] | several | 2.7.4.6 | RHAG or RHBG | 10444453, 11024028, 12920597, 1417776, 14966114, 15284342, 8595899 Closed in the default model.
Fatty Acid Intracellular Transport | octanoyl-CoA [cytosol] <=> octanoyl-CoA [peroxisome] | several | - | - | -
Oxalate Transport Out of Peroxisome | oxalate [peroxisome] => oxalate [cytosol] | several | 4.1.1.23 | - | 15240345 Closed in the default model.
Phosphatidate Transport, Nuclear | phosphatidate-LD-TAG pool [cytosol] => phosphatidate-LD-TAG pool [nucleus] | several | - | - | - Closed in the default model.
Phosphatidylcholine Flippase | ATP [cytosol] + H2O [cytosol] + PC-LD pool [mitochondria] => ADP [cytosol] + H+ [cytosol] + PC-LD pool [cytosol] + Pi [cytosol] | several | 3.6.3.1 | ATP10A | 10856717, 11353404 Closed in the default model.
MAR00476 | ATP [cytosol] + H2O [cytosol] + PC-LD pool [cytosol] => ADP [cytosol] + H+ [cytosol] + PC-LD pool [extracellular] + Pi [cytosol] | several | - | ABCB4 or ABCA1 | 16858612 Closed in the default model.
MAR00734 | PC-LD pool [cytosol] <=> PC-LD pool [Golgi apparatus] | several | - | - | -
Transport of Phosphatidylcholine | PC-LD pool [cytosol] => PC-LD pool [extracellular] | several | - | - | -
Phosphatidylcholine Scramblase | PC-LD pool [cytosol] => PC-LD pool [nucleus] | several | - | - | - Closed in the default model.
Fatty Acid Transport via Diffusion | Phytanate [extracellular] <=> Phytanate [cytosol] | several | 1.14.99.1 | - | -
Phosphate Transport, Endoplasmic Reticulum | Pi [endoplasmic reticulum] <=> Pi [cytosol] | several | - | SLC37A4 | 11879177
Phosphate Transporter, Peroxisome | Pi [cytosol] <=> Pi [peroxisome] | several | 2.4.1.198 | - | -
Transport of Pristanal, Peroxisomal | 2(S)-pristanal [peroxisome] <=> 2(S)-pristanal [cytosol] | several | - | - | -
Transport of Pristanic Acid, Peroxisomal | pristanic acid [peroxisome] => pristanic acid [cytosol] | several | 1.13.11.27 | - | - Closed in the default model.
Transport (ATP-Dependent) into Extracellular Space | ATP [cytosol] + H2O [cytosol] + pristanic acid [cytosol] => ADP [cytosol] + H+ [cytosol] + Pi [cytosol] + pristanic acid [extracellular] | several | - | - | 9831619, 5555776, 23104810
Fatty Acid Retinol Efflux | retinyl-ester [cytosol] => retinyl-ester [extracellular] | several | - | - | 1503811
Fatty Acid Retinol Efflux (9-Cis) | Fatty Acid 9-Cis-Retinol [cytosol] => Fatty Acid 9-Cis-Retinol [extracellular] | several | - | - | 1503811 Closed in the default model.
Ser/Thr Transport (from Golgi to Lysosome) | Protein-Linked Serine Or Threonine Residue (O-Glycosylation Site) [Golgi apparatus] <=> Protein-Linked Serine Or Threonine Residue (O-Glycosylation Site) [lysosome] | several | - | - | 10811962, 11161786
Bile Acid Intracellular Transport | taurocholate [peroxisome] => taurocholate [cytosol] | several | 3.2.1.26 | - | - Closed in the default model.
Bile Acid Intracellular Transport | taurochenodeoxycholate [peroxisome] => taurochenodeoxycholate [cytosol] | several | - | - | - Closed in the default model.
Thiamine Diphosphate Transport in via Anion Antiport, Mitochondria | 2 H2O [mitochondria] + thiamin-PP [cytosol] => 2 H2O [cytosol] + thiamin-PP [mitochondria] | several | - | - | 12014993
Thiamine Triphosphate Transport in via Anion Antiport | 3 H2O [extracellular] + thiamin-PPP [cytosol] => 3 H2O [cytosol] + thiamin-PPP [extracellular] | several | - | SLC19A1 | 10542220, 14770311
Fatty Acid Intracellular Transport | (5Z,8Z,11Z,14Z,17Z)-eicosapentaenoyl-CoA [cytosol] => (5Z,8Z,11Z,14Z,17Z)-eicosapentaenoyl-CoA [peroxisome] | several | - | - | - Closed in the default model.
27 Hydroxy Cholesterol Transport | 26-hydroxycholesterol [endoplasmic reticulum] => 26-hydroxycholesterol [mitochondria] | several | - | - | - Closed in the default model.
Transport of 26-Hydroxycholesterol, Intracellular | 26-hydroxycholesterol [mitochondria] => 26-hydroxycholesterol [cytosol] | several | - | - | - Closed in the default model.
Transport of 26-Hydroxycholesterol, Extracellular Space, within Lipoproteins | 26-hydroxycholesterol [cytosol] => 26-hydroxycholesterol [extracellular] | several | - | - | 10998465
24 Trihydroxy Cholesterol Transport | cholest-5-ene-3beta,7alpha,24(S)-triol [endoplasmic reticulum] => cholest-5-ene-3beta,7alpha,24(S)-triol [cytosol] | several | 6.2.1.7 | - | - Closed in the default model.
24 Trihydroxy Cholesterol Transport | cholest-5-ene-3beta,7alpha,24(S)-triol [cytosol] <=> cholest-5-ene-3beta,7alpha,24(S)-triol [extracellular] | several | 6.2.1.7 | - | -
25 Trihydroxy Cholesterol Transport | cholest-5-ene-3beta,7alpha,25-triol [endoplasmic reticulum] <=> cholest-5-ene-3beta,7alpha,25-triol [cytosol] | several | 6.2.1.7 | - | -
25 Trihydroxy Cholesterol Transport | cholest-5-ene-3beta,7alpha,25-triol [cytosol] <=> cholest-5-ene-3beta,7alpha,25-triol [extracellular] | several | 6.2.1.7 | - | -
27 Trihydroxy Cholesterol Transport | cholest-5-ene-3beta,7alpha,27-triol [endoplasmic reticulum] <=> cholest-5-ene-3beta,7alpha,27-triol [cytosol] | several | - | - | -
27 Trihydroxy Cholesterol Transport | cholest-5-ene-3beta,7alpha,27-triol [cytosol] <=> cholest-5-ene-3beta,7alpha,27-triol [extracellular] | several | - | - | -
Transport Reaction | arachidonate [lysosome] => arachidonate [endoplasmic reticulum] | several | - | - | 11023036, 12739169, 12856180, 12883891, 1554704, 18021224, 4553030, 793184, 8725559, 8781017
Transport Reaction | palmitate [lysosome] => palmitate [endoplasmic reticulum] | several | - | - | 11023036, 12739169, 12856180, 12883891, 1554704, 18021224, 4553030, 793184, 8725559, 8781017 Closed in the default model.
Solute Carrier Family 27 (Fatty Acid Transporter), Member 5 Tcdb:4.C.1.1.5 Tcdb:4.C.1.1.8 | stearidonic acid [lysosome] => stearidonic acid [endoplasmic reticulum] | several | - | SLC27A5 | 11023036, 12739169, 12856180, 12883891, 1554704, 18021224, 4553030, 793184, 8725559, 8781017
Vesicular Transport | linoleate [lysosome] => linoleate [endoplasmic reticulum] | several | - | - | 11023036, 12739169, 12856180, 12883891, 1554704, 18021224, 4553030, 793184, 8725559, 8781017 Closed in the default model.
Postulated Transport Reaction | choloyl-CoA [endoplasmic reticulum] <=> choloyl-CoA [cytosol] | several | - | - | 10884298, 6469982
MAR01656 | choloyl-CoA [cytosol] <=> choloyl-CoA [peroxisome] | several | - | - | 10884298, 6469982
MAR07758 | choloyl-CoA [cytosol] + H+ [inner mitochondria] => choloyl-CoA [mitochondria] + H+ [mitochondria] | several | - | DBI | -
Postulated Transport Reaction | 25(R)DHCA-CoA [endoplasmic reticulum] + ATP [endoplasmic reticulum] + H2O [endoplasmic reticulum] => 25(R)DHCA-CoA [peroxisome] + ADP [endoplasmic reticulum] + H+ [endoplasmic reticulum] + Pi [endoplasmic reticulum] | several | - | - | 12543708, 17034878
Vesicular Transport | ATP [peroxisome] + H2O [peroxisome] + taurocholate [peroxisome] => ADP [peroxisome] + H+ [peroxisome] + Pi [peroxisome] + taurocholate [extracellular] | several | - | - | 12663868, 14716480, 15209530, 15297262, 1599411, 17416343, 9068608 Closed in the default model.
Vesicular Transport | ATP [peroxisome] + H2O [peroxisome] + taurochenodeoxycholate [peroxisome] => ADP [peroxisome] + H+ [peroxisome] + Pi [peroxisome] + taurochenodeoxycholate [extracellular] | several | - | - | 15297262, 17416343
Vesicular Transport | gamma-linolenate [lysosome] => gamma-linolenate [endoplasmic reticulum] | several | 3.1.1.13 | - | 11023036, 12739169, 12856180, 12883891, 1554704, 18021224, 4553030, 793184, 8725559, 8781017 Closed in the default model.
Vesicular Transport | oleate [lysosome] => oleate [endoplasmic reticulum] | several | 3.1.1.13 | - | 11023036, 12739169, 12856180, 12883891, 1554704, 18021224, 4553030, 793184, 8725559, 8781017 Closed in the default model.
Vesicular Transport | palmitolate [lysosome] => palmitolate [endoplasmic reticulum] | several | 3.1.1.13 | - | 11023036, 12739169, 12856180, 12883891, 1554704, 18021224, 4553030, 793184, 8725559, 8781017 Closed in the default model.
Vesicular Transport | linolenate [lysosome] => linolenate [endoplasmic reticulum] | several | - | - | 11023036, 12739169, 12856180, 12883891, 1554704, 18021224, 4553030, 793184, 8725559, 8781017 Closed in the default model.
Vesicular Transport | dihomo-gamma-linolenate [lysosome] => dihomo-gamma-linolenate [endoplasmic reticulum] | several | - | - | 11023036, 12739169, 12856180, 12883891, 1554704, 18021224, 4553030, 793184, 8725559, 8781017
Free Diffusion | formaldehyde [extracellular] <=> formaldehyde [cytosol] | several | 4.2.1.1 | - | 10938543, 11493685, 12713833, 12747791, 14640555, 17259996, 17504134, 17826101, 7011879, 7672338
MAR08532 | formaldehyde [cytosol] => formaldehyde [mitochondria] | several | - | - | - Closed in the default model.
MAR03867 | formaldehyde [cytosol] => formaldehyde [peroxisome] | several | - | - | - Closed in the default model.
MAR08531 | formaldehyde [cytosol] => formaldehyde [lysosome] | several | - | - | - Closed in the default model.
Facilitated Diffusion | Pi [cytosol] => Pi [extracellular] | several | 4.2.1.1 | - | 10938543, 11493685, 12713833, 12747791, 14640555, 17259996, 17504134, 17826101, 7011879, 7672338 Closed in the default model.
Postulated Transport Reaction | palmitoleoyl-CoA [cytosol] <=> palmitoleoyl-CoA [mitochondria] | several | 2.3.1.86 | - | -
Utilized Transport | gamma-linolenoyl-CoA [cytosol] <=> gamma-linolenoyl-CoA [endoplasmic reticulum] | several | - | - | 10049700, 10574970, 11389679, 11557028, 11564694, 12824232, 12930836, 14574404, 16288981, 911815
Utilized Transport | dihomo-gamma-linolenoyl-CoA [cytosol] <=> dihomo-gamma-linolenoyl-CoA [endoplasmic reticulum] | several | - | - | 10049700, 10574970, 11389679, 11557028, 11564694, 12824232, 12930836, 14574404, 16288981, 911815
Phosphate Transport In/Out via Na+ Symporter | 1.5 Na+ [extracellular] + Pi [extracellular] <=> 1.5 Na+ [cytosol] + Pi [cytosol] | several | - | SLC20A1 or SLC20A2 | 12759754
Transport of Acetylcarnitine from Peroxisomes to Cytosol | O-acetylcarnitine [peroxisome] <=> O-acetylcarnitine [cytosol] | several | - | SLC25A20 | 11257506
O-Acetylcarnintine Transport into Mitochondria via Diffusion | O-acetylcarnitine [cytosol] <=> O-acetylcarnitine [mitochondria] | several | 3.1.3.2 | SLC25A20 | 14598172, 977593
Transport of O-Acetylcarnitine | Na+ [cytosol] + O-acetylcarnitine [cytosol] <=> Na+ [extracellular] + O-acetylcarnitine [extracellular] | several | - | SLC22A5 | -
Transport of Acetyl Carnitine | O-acetylcarnitine [extracellular] => O-acetylcarnitine [cytosol] | several | - | - | - Closed in the default model.
Transport of Dimethylnonanoylcarnitine from Peroxisomes to Cytosol | 4,8-dimethylnonanoylcarnitine [peroxisome] <=> 4,8-dimethylnonanoylcarnitine [cytosol] | several | - | SLC25A20 | -
Transport of Docosapentenoylcoa into Peroxisomes. | (4Z,7Z,10Z,13Z,16Z)-docosapentaenoyl-CoA [cytosol] + ATP [cytosol] + H2O [cytosol] => (4Z,7Z,10Z,13Z,16Z)-docosapentaenoyl-CoA [peroxisome] + ADP [cytosol] + H+ [cytosol] + Pi [cytosol] | several | - | ABCD1 and ABCD2 | 18854420
Transport of 13-Docosenoylcoa into Peroxisomes | ATP [cytosol] + H2O [cytosol] + 13-Docosenoyl Coenzyme A [cytosol] => ADP [cytosol] + H+ [cytosol] + Pi [cytosol] + 13-Docosenoyl Coenzyme A [peroxisome] | several | - | ABCD1 and ABCD2 | 18854420
Transport of Behenoylcoa into Peroxisomes | ATP [cytosol] + docosanoyl-CoA [cytosol] + H2O [cytosol] => ADP [cytosol] + docosanoyl-CoA [peroxisome] + H+ [cytosol] + Pi [cytosol] | several | - | ABCD1 and ABCD2 | 18854420
Transport of Nervonylcoa into Peroxisomes | (15Z)-tetracosenoyl-CoA [cytosol] + ATP [cytosol] + H2O [cytosol] => (15Z)-tetracosenoyl-CoA [peroxisome] + ADP [cytosol] + H+ [cytosol] + Pi [cytosol] | several | - | ABCD1 and ABCD2 | 18854420
Transport of Phytanoylcoa from Cytosol to Peroxisomes. | ATP [cytosol] + H2O [cytosol] + phytanoyl-CoA [cytosol] => ADP [cytosol] + H+ [cytosol] + phytanoyl-CoA [peroxisome] + Pi [cytosol] | several | - | ABCD3 | 11356164 Closed in the default model.
Transport of Stearidonylcoa into Peroxisomes. | (6Z,9Z,12Z,15Z)-octadecatetraenoyl-CoA [cytosol] + ATP [cytosol] + H2O [cytosol] => ADP [cytosol] + H+ [cytosol] + Pi [cytosol] + (6Z,9Z,12Z,15Z)-octadecatetraenoyl-CoA [peroxisome] | several | - | ABCD1 | - Closed in the default model.
Transport of Alanylalanine by the Apical Pept1 Amino Acid Transporters | H+ [extracellular] + D-alanyl-D-alanine [extracellular] => H+ [cytosol] + D-alanyl-D-alanine [cytosol] | several | - | SLC15A1 | 7858848, 14965252, 14977407, 10330047 Closed in the default model.
Transport of L-Carnosine by the Apical Pept1 Amino Acid Transporters | H+ [extracellular] + carnosine [extracellular] => carnosine [cytosol] + H+ [cytosol] | several | - | SLC15A1 | 7858848, 14965252, 14977407, 10330047 Closed in the default model.
Transport of Carnosine | carnosine [extracellular] <=> carnosine [cytosol] | several | - | - | -
Transport of Glycyl-Glycine by the Apical Pept1 Amino Acid Transporters | Glycyl-Glycine [extracellular] => Glycyl-Glycine [cytosol] | several | - | SLC15A1 | 7858848, 14965252, 14977407, 10330047 Closed in the default model.
Hydrolysis of Glycylycine for Uptake | H2O + Glycyl-Glycine => 2 glycine | cytosol | - | CNDP2 or CNDP1 | 6993048, 4652039, 4919261, 20178671, 12473676 Closed in the default model.
Transport of Glycylphenylalanine by the Apical Pept1 Amino Acid Transporters | H+ [extracellular] + Glycyl-Phenylalanine [extracellular] => H+ [cytosol] + Glycyl-Phenylalanine [cytosol] | several | - | SLC15A1 | 7858848, 14965252, 14977407, 10330047 Closed in the default model.
Transport of Glycylsarcosine by the Apical Pept1 Amino Acid Transporters | H+ [extracellular] + Glycylsarcosine [extracellular] => H+ [cytosol] + Glycylsarcosine [cytosol] | several | - | SLC15A1 | 7858848, 14965252, 14977407, 10330047
Transport of L-Histidine by Hpt3 Or Hpt4 Peptide Transporters | H+ [lysosome] + histidine [lysosome] => H+ [cytosol] + histidine [cytosol] | several | - | SLC15A3 or SLC15A4 | 16289537, 12905028, 17681807
Transport of Leucylglycine by the Apical Pept1 Amino Acid Transporters | H+ [extracellular] + Leucyl-Glycine [extracellular] => H+ [cytosol] + Leucyl-Glycine [cytosol] | several | - | SLC15A1 | 7858848, 14965252, 14977407, 10330047 Closed in the default model.
Hydrolysis of Leucylglycine | H2O + Leucyl-Glycine => glycine + leucine | cytosol | - | - | - Closed in the default model.
Efflux of Alpha-Tocopherol into the Lyphatics in Chylomicrons | alpha-tocopherol [cytosol] + ATP [cytosol] + H2O [cytosol] => ADP [cytosol] + alpha-tocopherol [extracellular] + H+ [cytosol] + Pi [cytosol] | several | - | ABCA1 | 15213020, 17320165 Closed in the default model.
Transport of 3Aib_D into Mitochondria | D-3-amino-isobutanoate [cytosol] <=> D-3-amino-isobutanoate [mitochondria] | several | - | - | -
Diffusion of S-Adenosyl-L-Homocysteine | SAH [mitochondria] <=> SAH [cytosol] | several | - | - | 8283303
Transport of Q10 | ubiquinone [extracellular] <=> ubiquinone [cytosol] | several | - | - | -
Transport of dATP into Mitochondria | dATP [cytosol] => dATP [mitochondria] | several | - | - | 16816105, 17403938 Closed in the default model.
Transport of dCTP into Mitochondria | dCTP [cytosol] => dCTP [mitochondria] | several | - | - | 16816105, 17403938 Closed in the default model.
Transport of dGTP into Mitochondria | dGTP [cytosol] => dGTP [mitochondria] | several | - | - | 16816105, 17403938 Closed in the default model.
Transport of Dihydroxyacetone Phosphate into Cytosol | DHAP [mitochondria] => DHAP [cytosol] | several | - | - | -
MAR04393 | DHAP [cytosol] => DHAP [peroxisome] | several | - | - | 17045662 Closed in the default model.
Transport of Dihydroxyacetone Phosphate | DHAP [extracellular] <=> DHAP [cytosol] | several | - | - | -
Transport of dTTP into Mitochondria | dTTP [cytosol] => dTTP [mitochondria] | several | - | - | 16816105, 17403938 Closed in the default model.
Acid Phosphatase (FMN), Extracellular | H2O + FMN => Pi + riboflavin | extracellular | - | ACP1 or ALPI | - Closed in the default model.
MAR06505 | riboflavin [cytosol] <=> riboflavin [extracellular] | several | - | - | -
MAR08730 | ATP [cytosol] + H2O [cytosol] + riboflavin [extracellular] => ADP [cytosol] + H+ [cytosol] + Pi [cytosol] + riboflavin [cytosol] | several | - | SLC52A3 | - Closed in the default model.
Secretion of Riboflavin | ATP [cytosol] + H2O [cytosol] + riboflavin [cytosol] => ADP [cytosol] + H+ [cytosol] + Pi [cytosol] + riboflavin [extracellular] | several | - | SLC52A1 or SLC52A2 | 21854757, 20463145 Closed in the default model.
K Transport | H+ [cytosol] + K+ [extracellular] => H+ [extracellular] + K+ [cytosol] | several | - | - | - Closed in the default model.
Transport of NAD into Mitochondria | NAD+ [cytosol] => NAD+ [mitochondria] | several | - | - | - Closed in the default model.
(R)-Pantetheine Amidohydrolase | H2O + pantetheine => pantothenate + cysteamine | extracellular | - | - | - Closed in the default model.
Cysteamine:Oxygen Oxidoreductase, Extracellular | O2 + cysteamine => H+ + hypotaurine | extracellular | - | - | - Closed in the default model.
MAR04721 | Na+ [extracellular] + pantothenate [extracellular] => Na+ [cytosol] + pantothenate [cytosol] | several | - | SLC5A6 | 10334869, 12603856, 17024033, 9516450
Release of Pantothenate | pantothenate [cytosol] => pantothenate [extracellular] | several | - | - | 21749321
MAR08930 | ATP [cytosol] + H2O [cytosol] + 2 Na+ [extracellular] + pantothenate [extracellular] => ADP [cytosol] + H+ [cytosol] + 2 Na+ [cytosol] + pantothenate [cytosol] + Pi [cytosol] | several | - | SLC5A6 | -
MAR09607 | 2 Na+ [extracellular] + pantothenate [extracellular] => 2 Na+ [cytosol] + pantothenate [cytosol] | several | - | SLC5A6 | -
Pantothenate Sodium Symporter Ii | ATP [cytosol] + H2O [cytosol] + Na+ [extracellular] + pantothenate [extracellular] => ADP [cytosol] + H+ [cytosol] + Na+ [cytosol] + pantothenate [cytosol] + Pi [cytosol] | several | - | SLC5A6 | 10329687, 10334869, 12646417, 15561972, 9516450
Transport of (R)-Pantothenate | pantothenate [extracellular] => pantothenate [cytosol] | several | - | - | - Closed in the default model.
Diphopshate Transporter, Mitochondrial | PPi [cytosol] <=> PPi [mitochondria] | several | - | - | -
Phosphopantetheine Adenylyltransferase, Extracellular | ATP + H+ + phosphopantetheine => PPi + dephospho-CoA | extracellular | - | - | - Closed in the default model.
Transport of Ubiquinol into Lymph | ubiquinol [cytosol] <=> ubiquinol [extracellular] | several | - | - | 17482886
Secretion of Sulfocysteine into Extracellular Space | S-Sulfo-L-Cysteine [cytosol] => S-Sulfo-L-Cysteine [extracellular] | several | - | - | 2621485 Closed in the default model.
Transport of Ubiquinol into Cytosol | ubiquinol [mitochondria] <=> ubiquinol [cytosol] | several | - | - | -
Transport of Ubiquinone into Mitochondria | ubiquinone [cytosol] <=> ubiquinone [mitochondria] | several | - | - | -
Transport of 3- (4-Hydroxyphenyl)Pyruvate | 4-hydroxyphenylpyruvate [extracellular] <=> 4-hydroxyphenylpyruvate [cytosol] | several | - | - | -
MAR06781 | 4-hydroxyphenylpyruvate [cytosol] + H+ [cytosol] => 4-hydroxyphenylpyruvate [mitochondria] + H+ [mitochondria] | several | - | - | - Closed in the default model.
Transport of 3-Methyl-2-Oxobutanoate | 3-methyl-2-oxobutyrate [extracellular] <=> 3-methyl-2-oxobutyrate [cytosol] | several | - | - | -
MAR03746 | 3-methyl-2-oxobutyrate [cytosol] <=> 3-methyl-2-oxobutyrate [mitochondria] | several | - | - | -
3-Methyl-2-Oxobutanoate Mitochondrial Transport via Proton Symport | 3-methyl-2-oxobutyrate [cytosol] + H+ [cytosol] => 3-methyl-2-oxobutyrate [mitochondria] + H+ [mitochondria] | several | - | - | 8428987 Closed in the default model.
Transport of 3-Methyl-2-Oxopentanoate | 2-oxo-3-methylvalerate [extracellular] <=> 2-oxo-3-methylvalerate [cytosol] | several | - | - | -
MAR08093 | 2-oxo-3-methylvalerate [cytosol] + H+ [cytosol] => 2-oxo-3-methylvalerate [mitochondria] + H+ [mitochondria] | several | - | - | -
Transport of 4-Methyl-2-Oxopentanoate | 4-methyl-2-oxopentanoate [extracellular] <=> 4-methyl-2-oxopentanoate [cytosol] | several | - | - | -
MAR08099 | 4-methyl-2-oxopentanoate [cytosol] + H+ [cytosol] => 4-methyl-2-oxopentanoate [mitochondria] + H+ [mitochondria] | several | - | - | -
Transport of 5-S-Methyl-5-Thioadenosine | 5-methylthioadenosine [extracellular] <=> 5-methylthioadenosine [cytosol] | several | - | - | -
Transport of 5-Oxoprolinate | 2 Na+ [extracellular] + 5-oxoproline [extracellular] <=> 5-oxoproline [cytosol] + 2 Na+ [cytosol] | several | - | - | -
Transport of S-Adenosyl-L-Homocysteine | SAH [extracellular] => SAH [cytosol] | several | - | - | - Closed in the default model.
Transport of 5-Amino-1- (5-Phospho-D-Ribosyl)Imidazole-4-Carboxamide | AICAR [extracellular] => AICAR [cytosol] | several | 1.1.1.44 | - | - Closed in the default model.
Transport of Anthranilate | anthranilate [extracellular] <=> anthranilate [cytosol] | several | - | - | -
Transport of N-Carbamoyl-L-Aspartate | N-carbamoyl-L-aspartate [extracellular] => N-carbamoyl-L-aspartate [cytosol] | several | - | - | - Closed in the default model.
Transport of Glyceraldehyde | Na+ [extracellular] + glyceraldehyde [extracellular] <=> glyceraldehyde [cytosol] + Na+ [cytosol] | several | - | - | -
Transport of 3-Ureidopropionate | H+ [extracellular] + 3-ureidopropionate [extracellular] => 3-ureidopropionate [cytosol] + H+ [cytosol] | several | - | - | - Closed in the default model.
Transport of 3-Ureidopropionate | 3-ureidopropionate [extracellular] => 3-ureidopropionate [cytosol] | several | - | - | - Closed in the default model.
Transport of Kynurenic Acid | 4-hydroxy-2-quinolinecarboxylic acid [extracellular] => 4-hydroxy-2-quinolinecarboxylic acid [cytosol] | several | - | - | - Closed in the default model.
Transport of 3-Hydroxyanthranilate | 3-hydroxyanthranilate [extracellular] <=> 3-hydroxyanthranilate [cytosol] | several | - | - | -
Transport of 2-Phospho-D-Glycerate | 2-phospho-D-glycerate [extracellular] <=> 2-phospho-D-glycerate [cytosol] | several | - | - | -
Transport of Choline Phosphate | phosphocholine [extracellular] <=> phosphocholine [cytosol] | several | - | - | -
MAR08244 | phosphocholine [cytosol] => phosphocholine [lysosome] | several | - | - | - Closed in the default model.
MAR08243 | phosphocholine [cytosol] => phosphocholine [Golgi apparatus] | several | - | - | - Closed in the default model.
Choline Phosphate Intracellular Transport | phosphocholine [cytosol] => phosphocholine [nucleus] | several | - | - | - Closed in the default model.
Transport of Cystine | L-cystathionine [extracellular] <=> L-cystathionine [cytosol] | several | - | - | -
Transport of dCMP | dCMP [extracellular] <=> dCMP [cytosol] | several | - | - | -
Transport of Dimethylglycine | dimethylglycine [extracellular] <=> dimethylglycine [cytosol] | several | - | - | -
MAR08438 | dimethylglycine [cytosol] => dimethylglycine [mitochondria] | several | - | - | - Closed in the default model.
Transport of Fumarate | fumarate [extracellular] <=> fumarate [cytosol] | several | - | - | -
MAR03971 | fumarate [cytosol] + Pi [mitochondria] => fumarate [mitochondria] + Pi [cytosol] | several | - | SLC25A10 | - Closed in the default model.
MAR06521 | fumarate [cytosol] + thiosulfate [mitochondria] => fumarate [mitochondria] + thiosulfate [cytosol] | several | - | SLC25A10 | - Closed in the default model.
MAR08741 | fumarate [cytosol] + sulfite [mitochondria] => fumarate [mitochondria] + sulfite [cytosol] | several | - | SLC25A10 | - Closed in the default model.
MAR08742 | fumarate [cytosol] + sulfate [mitochondria] => fumarate [mitochondria] + sulfate [cytosol] | several | - | SLC25A10 | - Closed in the default model.
Transport of Glycerophosphocholine | sn-glycerol-3-PC [extracellular] <=> sn-glycerol-3-PC [cytosol] | several | - | - | -
Transport of D-Glucuronate | glucuronate [extracellular] <=> glucuronate [cytosol] | several | - | - | -
MAR08887 | glucuronate [cytosol] + H+ [cytosol] <=> glucuronate [lysosome] + H+ [lysosome] | several | - | SLC17A5 | -
MAR08886 | glucuronate [cytosol] => glucuronate [endoplasmic reticulum] | several | - | - | - Closed in the default model.
Transport of Xanthine | xanthine [extracellular] <=> xanthine [cytosol] | several | - | - | -
MAR04647 | xanthine [cytosol] => xanthine [peroxisome] | several | - | - | - Closed in the default model.
Transport of XMP | xanthosine-5-phosphate [extracellular] => xanthosine-5-phosphate [cytosol] | several | - | - | - Closed in the default model.
Transport of Xanthosine | xanthosine [extracellular] <=> xanthosine [cytosol] | several | - | - | -
Transport of 3-Phospho-D-Glycerate | 3-phospho-D-glycerate [extracellular] <=> 3-phospho-D-glycerate [cytosol] | several | - | - | -
MAR04367 | 3-phospho-D-glycerate [cytosol] <=> 3-phospho-D-glycerate [mitochondria] | several | - | - | 4358819
Transport of UDP-Glucuronate | UDP-glucuronate [extracellular] <=> UDP-glucuronate [cytosol] | several | - | - | -
MAR07568 | UDP-glucuronate [cytosol] + UDP-N-acetylglucosamine [cytosol] => 2 H+ [cytosol] + hyaluronan biosynthesis, precursor 1 [extracellular] + 2 UDP [cytosol] | several | 2.4.1.212 | HAS3 or HAS1 or HAS2 | - Closed in the default model.
MAR07569 | hyaluronan biosynthesis, precursor 1 [extracellular] + UDP-glucuronate [cytosol] + UDP-N-acetylglucosamine [cytosol] => 2 H+ [cytosol] + hyaluronate [extracellular] + 2 UDP [cytosol] | several | 2.4.1.212 | HAS3 or HAS1 or HAS2 | - Closed in the default model.
MAR07570 | hyaluronate [extracellular] => hyaluronate [lysosome] | several | - | - | -
MAR04123 | UDP-glucuronate [cytosol] => UDP-glucuronate [endoplasmic reticulum] | several | - | - | 16611737, 18307097 Closed in the default model.
Transport of IMP | IMP [extracellular] <=> IMP [cytosol] | several | - | - | -
Transport of Glycerophosphoric Acid | sn-glycerol-3-phosphate [extracellular] <=> sn-glycerol-3-phosphate [cytosol] | several | - | - | -
MAR06389 | Pi [mitochondria] + sn-glycerol-3-phosphate [cytosol] => Pi [cytosol] + sn-glycerol-3-phosphate [mitochondria] | several | - | SLC37A1 | 12811562
MAR08891 | sn-glycerol-3-phosphate [cytosol] => sn-glycerol-3-phosphate [mitochondria] | several | - | - | - Closed in the default model.
MAR05414 | sn-glycerol-3-phosphate [cytosol] => sn-glycerol-3-phosphate [peroxisome] | several | - | - | 17045662 Closed in the default model.
Formation of Glycerol-3-Phosphate | Glycerol 2-Phosphate <=> sn-glycerol-3-phosphate | cytosol | 3.1.1.4 | - | 182119, 3829393
Transport of Nicotinate D-Ribonucleotide | nicotinate ribonucleotide [extracellular] => nicotinate ribonucleotide [cytosol] | several | - | - | - Closed in the default model.
MAR04275 | nicotinate ribonucleotide [cytosol] <=> nicotinate ribonucleotide [nucleus] | several | - | - | -
Transport of Orotidylic Acid | orotidine-5-phosphate [extracellular] => orotidine-5-phosphate [cytosol] | several | - | - | - Closed in the default model.
Heme Transport by ABCg2 | ATP [cytosol] + H2O [cytosol] + heme [cytosol] => ADP [cytosol] + H+ [cytosol] + heme [extracellular] + Pi [cytosol] | several | - | ABCG2 | - Closed in the default model.
Transport of L-Arginosuccinic Acid | argininosuccinate [cytosol] => argininosuccinate [extracellular] | several | - | - | -
Transport of Azelaic Acid (C08261, Azelate), Extracellular | azelaic acid [cytosol] <=> azelaic acid [extracellular] | several | - | - | -
Secretion of 3-Methyl-Thio-Propionate | 3-Methyl-Thio-Propionate [cytosol] => 3-Methyl-Thio-Propionate [extracellular] | several | 3.1.1.3 | - | 3899101, 3085650, 1770796, 3689352 Closed in the default model.
Transport of Phenyl Lactate | H+ [cytosol] + Phenyllactate [cytosol] => H+ [extracellular] + Phenyllactate [extracellular] | several | 3.1.1.4 | - | - Closed in the default model.

Subsystem: Transport reactions